Fatty acid elongation in Rhizobium etli (strain CFN 42 / ATCC 51251)
Subsystem of Path2Models BMID000000141631, a genome-scale metabolic model of Rhizobium etli (strain CFN 42 / ATCC 51251). It holds 25 reactions and 25 genes.
The model assigns no subsystems; reactions are grouped by the KEGG pathway of their KEGG reaction, so a group may be only a fragment of its pathway. Arrows are two-way because the pipeline did not curate directions.

- CoA + 3-oxohexanoyl-CoA <-> acetyl-CoA(4-) + butanoyl-CoA in the intracellular. butanoyl-CoA:acetyl-CoA C-butanoyltransferase (EC 2.3.1.155, 2.3.1.16, 2.3.1.9), encoded by RHE_CH00558 or RHE_CH04018 or RHE_PC00068 or RHE_PF00014 or RHE_PE00203.
- CoA + 3-oxooctanoyl-CoA <-> acetyl-CoA(4-) + hexanoyl-CoA in the intracellular. Hexanoyl-CoA:acetyl-CoA C-acyltransferase (EC 2.3.1.155, 2.3.1.16, 2.3.1.9), encoded by RHE_PE00203.
- CoA + 3-oxodecanoyl-CoA <-> acetyl-CoA(4-) + octanoyl-CoA(4-) in the intracellular. Octanoyl-CoA:acetyl-CoA C-acyltransferase (EC 2.3.1.155, 2.3.1.16, 2.3.1.9), encoded by RHE_PE00203.
- CoA + 3-oxolauroyl-CoA <-> acetyl-CoA(4-) + decanoyl-CoA in the intracellular. Decanoyl-CoA:acetyl-CoA C-acyltransferase (EC 2.3.1.155, 2.3.1.16, 2.3.1.9), encoded by RHE_PE00203.
- CoA + 3-oxotetradecanoyl-CoA <-> acetyl-CoA(4-) + lauroyl-CoA(4-) in the intracellular. Lauroyl-CoA:acetyl-CoA C-acyltransferase (EC 2.3.1.155, 2.3.1.16, 2.3.1.9), encoded by RHE_PE00203.
- CoA + 3-oxopalmitoyl-CoA(4-) <-> acetyl-CoA(4-) + myristoyl-CoA(4-) in the intracellular. myristoyl-CoA:acetylCoA C-myristoyltransferase (EC 2.3.1.155, 2.3.1.16, 2.3.1.9), encoded by RHE_PE00203.
- H(+) + NADPH + trans-tetradec-2-enoyl-CoA <-> myristoyl-CoA(4-) + NADP(+) in the intracellular. trans-Tetradec-2-enoyl-CoA reductase (EC 1.3.1.38, 1.3.1.8), encoded by RHE_CH00557 or RHE_CH00905 or RHE_CH04044 or RHE_PC00127.
- H(+) + (E)-hexadec-2-enoyl-CoA + NADPH <-> NADP(+) + palmitoyl-CoA in the intracellular. hexadecanoyl-CoA:NADP+ trans-2-oxidoreductase (EC 1.3.1.38, 1.3.1.8), encoded by RHE_CH00557 or RHE_CH00905 or RHE_CH04044 or RHE_PC00127.
- H(+) + NADPH + trans-dodec-2-enoyl-CoA(4-) <-> lauroyl-CoA(4-) + NADP(+) in the intracellular. trans-Dodec-2-enoyl-CoA reductase (EC 1.3.1.38, 1.3.1.8), encoded by RHE_CH00557 or RHE_CH00905 or RHE_CH04044 or RHE_PC00127.
- H(+) + trans-dec-2-enoyl-CoA + NADPH <-> decanoyl-CoA + NADP(+) in the intracellular. trans-Dec-2-enoyl-CoA reductase (EC 1.3.1.38, 1.3.1.8), encoded by RHE_CH00557 or RHE_CH00905 or RHE_CH04044 or RHE_PC00127.
- H(+) + NADPH + trans-oct-2-enoyl-CoA <-> octanoyl-CoA(4-) + NADP(+) in the intracellular. trans-Oct-2-enoyl-CoA reductase (EC 1.3.1.38, 1.3.1.8), encoded by RHE_CH00557 or RHE_CH00905 or RHE_CH04044 or RHE_PC00127.
- H(+) + NADPH + trans-hex-2-enoyl-CoA <-> NADP(+) + hexanoyl-CoA in the intracellular. trans-Hex-2-enoyl-CoA reductase (EC 1.3.1.38, 1.3.1.8), encoded by RHE_CH00557 or RHE_CH00905 or RHE_CH04044 or RHE_PC00127.
- H2O + palmitoyl-CoA <-> H(+) + palmitate + CoA in the intracellular. Palmitoyl-CoA hydrolase (EC 3.1.2.2, 3.1.2.22), encoded by RHE_CH02548 or RHE_CH03975 or RHE_CH03937 or RHE_CH00478 or RHE_PF00013.
- H(+) + NADH(2-) + 3-oxohexanoyl-CoA <-> (S)-3-hydroxyhexanoyl-CoA + NAD(+) in the intracellular. (S)-hydroxyhexanoyl-CoA:NAD+ oxidoreductase (EC 1.1.1.211, 1.1.1.35), encoded by RHE_CH00559.
- H2O + trans-hex-2-enoyl-CoA <-> (S)-3-hydroxyhexanoyl-CoA in the intracellular. (S)-Hydroxyhexanoyl-CoA hydro-lyase (EC 4.2.1.-, 4.2.1.17, 4.2.1.74), encoded by RHE_CH00356 or RHE_CH00559 or RHE_CH00571.
- H(+) + NADH(2-) + 3-oxooctanoyl-CoA <-> (S)-3-hydroxyoctanoyl-CoA + NAD(+) in the intracellular. (S)-hydroxyoctanoyl-CoA:NAD+ oxidoreductase (EC 1.1.1.211, 1.1.1.35), encoded by RHE_CH00559.
- H2O + trans-oct-2-enoyl-CoA <-> (S)-3-hydroxyoctanoyl-CoA in the intracellular. (S)-Hydroxyoctanoyl-CoA hydro-lyase (EC 4.2.1.17, 4.2.1.74), encoded by RHE_CH00356 or RHE_CH00559 or RHE_CH00571.
- H(+) + NADH(2-) + 3-oxodecanoyl-CoA <-> (S)-3-hydroxydecanoyl-CoA + NAD(+) in the intracellular. (S)-hydroxydecanoyl-CoA:NAD+ oxidoreductase (EC 1.1.1.211, 1.1.1.35), encoded by RHE_CH00559.
- H2O + trans-dec-2-enoyl-CoA <-> (S)-3-hydroxydecanoyl-CoA in the intracellular. (S)-Hydroxydecanoyl-CoA hydro-lyase (EC 4.2.1.17, 4.2.1.74), encoded by RHE_CH00356 or RHE_CH00559 or RHE_CH00571 or MetaCyc_GJJ0_3047_MONOMER or MetaCyc_GJJ0_3048_MONOMER or MetaCyc_GJJ0_4686_MONOMER or MetaCyc_GJJ0_358_MONOMER or MetaCyc_GJJ0_574_MONOMER or MetaCyc_GJJ0_915_MONOMER or MetaCyc_GJJ0_1582_MONOMER or MetaCyc_GJJ0_1732_MONOMER.
- H(+) + NADH(2-) + 3-oxolauroyl-CoA <-> (S)-3-hydroxylauroyl-CoA + NAD(+) in the intracellular. (S)-3-hydroxydodecanoyl-CoA:NAD+ oxidoreductase (EC 1.1.1.211, 1.1.1.35), encoded by RHE_CH00559.
- H2O + trans-dodec-2-enoyl-CoA(4-) <-> (S)-3-hydroxylauroyl-CoA in the intracellular. (S)-3-Hydroxydodecanoyl-CoA hydro-lyase (EC 4.2.1.17, 4.2.1.74), encoded by RHE_CH00356 or RHE_CH00559 or RHE_CH00571.
- H(+) + NADH(2-) + 3-oxotetradecanoyl-CoA <-> (S)-3-hydroxytetradecanoyl-CoA + NAD(+) in the intracellular. (S)-3-Hydroxytetradecanoyl-CoA:NAD+ oxidoreductase (EC 1.1.1.211, 1.1.1.35), encoded by RHE_CH00559.
- H2O + trans-tetradec-2-enoyl-CoA <-> (S)-3-hydroxytetradecanoyl-CoA in the intracellular. (S)-3-Hydroxytetradecanoyl-CoA hydro-lyase (EC 4.2.1.17, 4.2.1.74), encoded by RHE_CH00356 or RHE_CH00559 or RHE_CH00571.
- H(+) + NADH(2-) + 3-oxopalmitoyl-CoA(4-) <-> NAD(+) + (S)-3-hydroxypalmitoyl-CoA in the intracellular. (S)-3-Hydroxyhexadecanoyl-CoA:NAD+ oxidoreductase (EC 1.1.1.211, 1.1.1.35), encoded by RHE_CH00559.
- H2O + (E)-hexadec-2-enoyl-CoA <-> (S)-3-hydroxypalmitoyl-CoA in the intracellular. (S)-3-Hydroxyhexadecanoyl-CoA hydro-lyase (EC 4.2.1.17, 4.2.1.74), encoded by RHE_CH00356 or RHE_CH00559 or RHE_CH00571.

Genes: RHE_CH00558, RHE_CH04018, RHE_PC00068, RHE_PF00014, RHE_PE00203, RHE_CH00559, RHE_CH00356, RHE_CH00571, MetaCyc_GJJ0_3047_MONOMER, MetaCyc_GJJ0_3048_MONOMER, MetaCyc_GJJ0_4686_MONOMER, MetaCyc_GJJ0_358_MONOMER, MetaCyc_GJJ0_574_MONOMER, MetaCyc_GJJ0_915_MONOMER, MetaCyc_GJJ0_1582_MONOMER, MetaCyc_GJJ0_1732_MONOMER, RHE_CH02548, RHE_CH03975, RHE_CH03937, RHE_CH00478, RHE_PF00013, RHE_CH00557, RHE_CH00905, RHE_CH04044, RHE_PC00127